One subsystem of Path2Models BMID000000141136, a genome-scale metabolic model of Methanococcus maripaludis X1: 1 reaction and 2 genes.
The model assigns no subsystems; reactions are grouped by the KEGG pathway of their KEGG reaction, so a group may be only a fragment of its pathway. Arrows are two-way because the pipeline did not curate directions.

1. dTDPglucose 4,6-hydro-lyase, EC 4.2.1.46
   H2O + dTDP-4-dehydro-6-deoxy-alpha-D-glucose <-> dTDP-alpha-D-glucose  (intracellular)
   Genes: rfbB [GYY_01865] or MetaCyc_GH1C_387_MONOMER

Genes: rfbB, MetaCyc_GH1C_387_MONOMER

Subsystem: Biosynthesis of vancomycin group antibiotics